mandelate degradation I in an organism or community that the file does not name
Subsystem of GCA_013009555.1 (dienerlab/2026_strain_course), a genome-scale metabolic model of an organism or community that the file does not name. It holds 9 reactions and 1 gene.

1. 4-hydroxybenzaldehyde:NAD+ oxidoreductase (rxn00957_c0), EC 1.2.1.28
   H2O + NAD + p-Hydroxybenzaldehyde ⇌ 2 H+ + NADH + 4-Hydroxybenzoate  (cytosol)
   Genes: CP046176_1_517

2. 4-Hydroxybenzaldehyde:NADP+ oxidoreductase (rxn00958_c0), EC 1.2.1.96
   H2O + NADP + p-Hydroxybenzaldehyde ⇌ 2 H+ + NADPH + 4-Hydroxybenzoate  (cytosol)
   Genes: CP046176_1_517

3. Benzaldehyde:NAD+ oxidoreductase (rxn01032_c0), EC 1.2.1.29
   H2O + NAD + Benzaldehyde ⇌ 2 H+ + NADH + Benzoate  (cytosol)
   Genes: CP046176_1_517

4. p-Methylbenzaldehyde:NADP+ oxidoreductase (rxn03601_c0), EC 1.2.1.28
   H2O + NADP + p-Tolualdehyde ⇌ 2 H+ + NADPH + Toluate  (cytosol)

5. Benzaldehyde dehydrogenase (rxn12782_c0), EC 1.2.1.28
   H2O + NAD + p-Tolualdehyde ⇌ 2 H+ + NADH + Toluate  (cytosol)

6. rxn03934 (rxn03934_c0), EC 1.2.1.28
   H2O + NADP + o-Tolualdehyde ⇌ 2 H+ + NADPH + o-Toluate  (cytosol)

7. rxn03935 (rxn03935_c0), EC 1.2.1.28
   H2O + NADP + m-Tolualdehyde ⇌ 2 H+ + NADPH + m-toluate  (cytosol)

8. Benzaldehyde dehydrogenase (rxn12781_c0), EC 1.2.1.28
   H2O + NAD + m-Tolualdehyde ⇌ 2 H+ + NADH + m-toluate  (cytosol)

9. 3-hydroxybenzaldehyde:NAD+ oxidoreductase (rxn07482_c0), EC 1.2.1.28
   H2O + NAD + 3-Hydroxybenzaldehyde ⇌ 2 H+ + NADH + 3-Hydroxybenzoate  (cytosol)
   Genes: CP046176_1_517